One subsystem of eciML1515-bayesian (HanhanXioyoge/ECOMAP), a genome-scale metabolic model of Escherichia coli str. K-12 substr. MG1655: 6 reactions.
The model file names no subsystems; reactions are grouped by the subsystem or pathway that their identifiers have in BiGG, VMH, KEGG or MetaCyc, so a group may be only a fragment of its pathway.

Boundary reactions, cytosol, leaves the system: P-Cresol; 5'-deoxyribose; Aminoacetaldehyde; S-Adenosyl-4-methylthio-2-oxobutanoate; (2R,4S)-2-methyl-2,3,3,4-tetrahydroxytetrahydrofuran; Oxamate.

Subsystem: Intracellular demand